Lactobacillus plantarum strain NCU116 (Tjmoutinho/Lactobacillus): Fatty acid biosynthesis
Organism: Lactiplantibacillus plantarum
18 reactions and 5 genes.
The model file names no subsystems; reactions are grouped by the subsystem or pathway that their identifiers have in BiGG, VMH, KEGG or MetaCyc, so a group may be only a fragment of its pathway.

1. Dodecanoyl-[acyl-carrier protein]:malonyl-CoA C-acyltransferase(decarboxylating, oxoacyl- and enoyl-reducing) (rxn05324_c), EC 1.3.1.9, 2.3.1.86
   NADH + 2 H+ + (2E)-Dodecenoyl-[acp] → NAD + Dodecanoyl-ACP  (cytosol)
   Genes: 1590_._269_._peg_._2868

2. dodecanoyl-[acyl-carrier-protein]:malonyl-[acyl-carrier-protein] C-acyltransferase (decarboxylating) (rxn05345_c), EC 2.3.1.179, 2.3.1.180, 2.3.1.41
   Dodecanoyl-ACP + Malonyl-acyl-carrierprotein- → CO2 + 3-oxotetradecanoyl-acp + ACP  (cytosol)
   Genes: (1590_._269_._peg_._2878 or 1590_._269_._peg_._623) and 1590_._269_._peg_._2874

3. [Acyl-carrier-protein] acetyltransferase (rxn05458_c)
   CoA + H+ + hexadecanoyl-acp ⇌ Palmitoyl-CoA + ACP  (cytosol)
   Genes: 1590_._269_._peg_._2876

4. Malonyl-CoA:[acyl-carrier-protein] S-malonyltransferase (rxn05465_c), EC 2.3.1.39, 2.3.1.85, 2.3.1.86
   H+ + Malonyl-CoA + ACP ⇌ CoA + Malonyl-acyl-carrierprotein-  (cytosol)
   Genes: 1590_._269_._peg_._2876

5. butyryl-[acyl-carrier protein]:malonyl-[acyl-carrier-protein] C-acyltransferase (decarboxylating) (rxn05346_c), EC 2.3.1.179, 2.3.1.180, 2.3.1.41
   Butyryl-ACP + Malonyl-acyl-carrierprotein- → CO2 + 3-Oxohexanoyl-[acp] + ACP  (cytosol)
   Genes: (1590_._269_._peg_._2878 or 1590_._269_._peg_._623) and 1590_._269_._peg_._2874

6. acetyl-CoA:[acyl-carrier-protein] S-acetyltransferase (rxn05349_c), EC 2.3.1.179, 2.3.1.180, 2.3.1.38
   Acetyl-CoA + ACP ⇌ CoA + Acetyl-ACP  (cytosol)
   Genes: (1590_._269_._peg_._2878 or 1590_._269_._peg_._623) and 1590_._269_._peg_._2874

7. Acyl-[acyl-carrier-protein]:malonyl-[acyl-carrier-protein] C-acyltransferase (decarboxylating) (rxn05347_c), EC 2.3.1.179, 2.3.1.180, 2.3.1.41
   Malonyl-acyl-carrierprotein- + Acetyl-ACP → CO2 + Acetoacetyl-ACP + ACP  (cytosol)
   Genes: (1590_._269_._peg_._2878 or 1590_._269_._peg_._623) and 1590_._269_._peg_._2874

8. hexanoyl-[acyl-carrier protein]:malonyl-[acyl-carrier-protein] C-acyltransferase (decarboxylating) (rxn05350_c), EC 2.3.1.179, 2.3.1.180, 2.3.1.41
   H+ + Hexanoyl-ACP + Malonyl-acyl-carrierprotein- → CO2 + 3-oxooctanoyl-acp + ACP  (cytosol)
   Genes: (1590_._269_._peg_._2878 or 1590_._269_._peg_._623) and 1590_._269_._peg_._2874

9. Decanoyl-[acyl-carrier protein]:malonyl-[acyl-carrier-protein] C-acyltransferase (decarboxylating) (rxn05348_c), EC 2.3.1.179, 2.3.1.180, 2.3.1.41
   Decanoyl-ACP + Malonyl-acyl-carrierprotein- → CO2 + 3-oxododecanoyl-acp + ACP  (cytosol)
   Genes: (1590_._269_._peg_._2878 or 1590_._269_._peg_._623) and 1590_._269_._peg_._2874

10. Tetradecanoyl-[acyl-carrier protein]:malonyl-[acyl-carrier-protein] C-acyltransferase (decarboxylating) (rxn05344_c), EC 2.3.1.179, 2.3.1.180, 2.3.1.41
   Myristoyl-ACP + Malonyl-acyl-carrierprotein- → CO2 + 3-oxohexadecanoyl-acp + ACP  (cytosol)
   Genes: (1590_._269_._peg_._2878 or 1590_._269_._peg_._623) and 1590_._269_._peg_._2874

11. Octanoyl-[acyl-carrier protein]:malonyl-[acyl-carrier-protein] C-acyltransferase (decarboxylating) (rxn05343_c), EC 2.3.1.179, 2.3.1.180, 2.3.1.41
   Octanoyl-ACP + Malonyl-acyl-carrierprotein- → CO2 + 3-oxodecanoyl-acp + ACP  (cytosol)
   Genes: (1590_._269_._peg_._2878 or 1590_._269_._peg_._623) and 1590_._269_._peg_._2874

12. Decanoyl-[acyl-carrier protein]:malonyl-CoA C-acyltransferase(decarboxylating, oxoacyl- and enoyl-reducing) (rxn05327_c), EC 1.3.1.9, 2.3.1.86
   NADH + 2 H+ + (2E)-Decenoyl-[acp] → NAD + Decanoyl-ACP  (cytosol)
   Genes: 1590_._269_._peg_._2868

13. Butyryl-[acyl-carrier protein]:malonyl-CoA C-acyltransferase(decarboxylating, oxoacyl- and enoyl-reducing) (rxn05322_c), EC 1.3.1.9, 2.3.1.86
   NADH + 2 H+ + But-2-enoyl-[acyl-carrier protein] → NAD + Butyryl-ACP  (cytosol)
   Genes: 1590_._269_._peg_._2868

14. rxn07579 (rxn07579_c), EC 1.3.1.-, 1.3.1.9
   NADH + H+ + (2E)-Octadecenoyl-[acp] ⇌ NAD + Stearoyl-[acyl-carrier protein]  (cytosol)
   Genes: 1590_._269_._peg_._2868

15. Octanoyl-[acyl-carrier protein]:malonyl-CoA C-acyltransferase(decarboxylating, oxoacyl- and enoyl-reducing) (rxn05325_c), EC 1.3.1.9, 2.3.1.86
   NADH + H+ + (2E)-Octenoyl-[acp] → NAD + Octanoyl-ACP  (cytosol)
   Genes: 1590_._269_._peg_._2868

16. Hexadecanoyl-[acyl-carrier protein]:malonyl-CoA C-acyltransferase(decarboxylating, oxoacyl- and enoyl-reducing) (rxn05328_c), EC 1.3.1.9, 2.3.1.86
   NADH + H+ + (2E)-Hexadecenoyl-[acp] → NAD + hexadecanoyl-acp  (cytosol)
   Genes: 1590_._269_._peg_._2868

17. Tetradecanoyl-[acyl-carrier protein]:malonyl-CoA C-acyltransferase(decarboxylating, oxoacyl- and enoyl-reducing) (rxn05323_c), EC 1.3.1.9, 2.3.1.86
   NADH + 2 H+ + (2E)-Tetradecenoyl-[acp] → NAD + Myristoyl-ACP  (cytosol)
   Genes: 1590_._269_._peg_._2868

18. Hexanoyl-[acyl-carrier protein]:malonyl-CoA C-acyltransferase(decarboxylating, oxoacyl- and enoyl-reducing) (rxn05326_c), EC 1.3.1.9, 2.3.1.86
   NADH + H+ + (2E)-Hexenoyl-[acp] → NAD + Hexanoyl-ACP  (cytosol)
   Genes: 1590_._269_._peg_._2868

Genes: 1590_._269_._peg_._2878, 1590_._269_._peg_._623, 1590_._269_._peg_._2874, 1590_._269_._peg_._2868, 1590_._269_._peg_._2876